Path2Models BMID000000141123: Glycolysis / Gluconeogenesis
Organism: Geobacillus sp. (strain C56-T3)
46 reactions and 98 genes.
The model assigns no subsystems; reactions are grouped by the KEGG pathway of their KEGG reaction, so a group may be only a fragment of its pathway. Arrows are two-way because the pipeline did not curate directions.

1. D-fructose-1,6-bisphosphate D-glyceraldehyde-3-phosphate-lyase (glycerone-phosphate-forming) (MNXR2184_i), EC 4.1.2.13
   D-fructofuranose 1,6-bisphosphate(4-) <-> D-glyceraldehyde 3-phosphate + glycerone phosphate  (intracellular)
   Genes: GC56T3_3371 or MetaCyc_GI2V_3489_MONOMER

2. D-glyceraldehyde-3-phosphate:NAD+ oxidoreductase (phosphorylating) (MNXR2549_i), EC 1.2.1.12, 1.2.1.13, 1.2.1.59
   H(+) + NADH(2-) + 3-phosphonato-D-glyceroyl phosphate(4-) <-> D-glyceraldehyde 3-phosphate + NAD(+) + phosphate  (intracellular)
   Genes: GC56T3_0766 or GC56T3_3077 or MetaCyc_GI2V_835_MONOMER or MetaCyc_GI2V_3193_MONOMER

3. D-glyceraldehyde-3-phosphate aldose-ketose-isomerase (MNXR5115_i), EC 5.3.1.1
   glycerone phosphate <-> D-glyceraldehyde 3-phosphate  (intracellular)
   Genes: GC56T3_3075 or MetaCyc_GI2V_3191_MONOMER

4. D-glyceraldehyde-3-phosphate:NADP+ oxidoreductase (phosphorylating) (MNXR2550_i), EC 1.2.1.13, 1.2.1.59
   H(+) + 3-phosphonato-D-glyceroyl phosphate(4-) + NADPH <-> NADP(+) + D-glyceraldehyde 3-phosphate + phosphate  (intracellular)
   Genes: GC56T3_0766 or GC56T3_3077 or MetaCyc_GI2V_3193_MONOMER

5. D-glyceraldehyde-3-phosphate:ferredoxin oxidoreductase (MNXR8399_i), EC 1.2.7.5, 1.2.7.6
   2 H(+) + 3-phospho-D-glycerate + 2 reduced ferredoxin <-> 2 oxidized ferredoxin + H2O + D-glyceraldehyde 3-phosphate  (intracellular)

6. pyruvate:ferredoxin 2-oxidoreductase (CoA-acetylating) (MNXR56605_i), EC 1.2.7.-, 1.2.7.1
   H(+) + CO(2) + reduced ferredoxin + acetyl-CoA(4-) <-> CoA + oxidized ferredoxin + pyruvate  (intracellular)
   Genes: GC56T3_1111 or GC56T3_2512 or GC56T3_2513 or GC56T3_2514 or GC56T3_2515 or GC56T3_2833 or GC56T3_2834 or GC56T3_2835 or GC56T3_3234 or GC56T3_3235 or GC56T3_3236 or MetaCyc_GI2V_2340_MONOMER

7. pyruvate:thiamin diphosphate acetaldehydetransferase (decarboxylating) (MNXR59103_i), EC 1.2.4.1, 2.2.1.6, 4.1.1.1
   H(+) + H(+) + pyruvate + Thiamine diphosphate <-> CO(2) + 2-Hydroxyethyl-ThPP  (intracellular)
   Genes: GC56T3_2514 or GC56T3_2515 or GC56T3_2834 or GC56T3_2835 or GC56T3_3234 or GC56T3_3235 or GC56T3_0426 or GC56T3_0829 or GC56T3_0830 or GC56T3_1463 or GC56T3_1111 or GC56T3_2512 or GC56T3_2513 or GC56T3_2833 or GC56T3_3236 or MetaCyc_GI2V_2606_MONOMER or MetaCyc_GI2V_2927_MONOMER

8. R03270 (MNXR59470_i), EC 1.2.4.1
   H(+) + [Dihydrolipoyllysine-residue acetyltransferase] S-acetyldihydrolipoyllysine + Thiamine diphosphate <-> 2-Hydroxyethyl-ThPP + Enzyme N6-(lipoyl)lysine  (intracellular)
   Genes: GC56T3_2514 or GC56T3_2515 or GC56T3_2834 or GC56T3_2835 or GC56T3_3234 or GC56T3_3235 or GC56T3_1111 or GC56T3_2512 or GC56T3_2513 or GC56T3_2833 or GC56T3_3236

9. enzyme N6-(dihydrolipoyl)lysine:NAD+ oxidoreductase (MNXR60456_i), EC 1.8.1.4
   H(+) + NADH(2-) + Enzyme N6-(lipoyl)lysine <-> dihydrolipoylprotein + NAD(+)  (intracellular)
   Genes: GC56T3_1111 or GC56T3_2512 or GC56T3_2249 or GC56T3_2250 or GC56T3_2548 or GC56T3_2549 or GC56T3_1112 or GC56T3_1113 or GC56T3_1114 or GC56T3_2513 or GC56T3_2514 or GC56T3_2515 or GC56T3_2833 or GC56T3_2834 or GC56T3_2835 or GC56T3_3234 or GC56T3_3235 or GC56T3_3236

10. acetyl-CoA:enzyme N6-(dihydrolipoyl)lysine S-acetyltransferase (MNXR15075_i), EC 2.3.1.12
   dihydrolipoylprotein + acetyl-CoA(4-) <-> CoA + [Dihydrolipoyllysine-residue acetyltransferase] S-acetyldihydrolipoyllysine  (intracellular)
   Genes: GC56T3_2513 or GC56T3_2833 or GC56T3_3236 or GC56T3_1111 or GC56T3_2512 or GC56T3_2514 or GC56T3_2515 or GC56T3_2834 or GC56T3_2835 or GC56T3_3234 or GC56T3_3235

11. Acetaldehyde:NAD+ oxidoreductase (MNXR657_i), EC 1.17.1.4, 1.2.1.18, 1.2.1.19, 1.2.1.21, 1.2.1.22, 1.2.1.24, 1.2.1.28, 1.2.1.3, 1.2.1.31, 1.2.1.32, 1.2.1.36, 1.2.1.39, 1.2.1.41, 1.2.1.46, 1.2.1.47, 1.2.1.48, 1.2.1.5, 1.2.1.69, 1.2.1.8, 1.5.1.12
   H2O + acetaldehyde + NAD(+) <-> 2 H(+) + NADH(2-) + acetate  (intracellular)
   Genes: GC56T3_0175 or GC56T3_0427 or GC56T3_1548 or GC56T3_2046 or GC56T3_2131 or GC56T3_2813 or GC56T3_3211 or MetaCyc_GI2V_210_MONOMER or MetaCyc_GI2V_477_MONOMER or MetaCyc_GI2V_789_MONOMER or MetaCyc_GI2V_1568_MONOMER or MetaCyc_GI2V_1587_MONOMER or MetaCyc_GI2V_1625_MONOMER or MetaCyc_GI2V_1682_MONOMER or MetaCyc_GI2V_1688_MONOMER or MetaCyc_GI2V_2136_MONOMER or MetaCyc_GI2V_2221_MONOMER or MetaCyc_GI2V_2905_MONOMER or MetaCyc_GI2V_3329_MONOMER

12. Acetate:CoA ligase (AMP-forming) (MNXR453_i), EC 6.2.1.1
   diphosphate(3-) + AMP + acetyl-CoA(4-) <-> CoA + acetate + ATP  (intracellular)
   Genes: GC56T3_0687 or GC56T3_0699 or GC56T3_0733 or MetaCyc_GI2V_756_MONOMER

13. Acetaldehyde:NADP+ oxidoreductase (MNXR658_i), EC 1.2.1.3, 1.2.1.4, 1.2.1.5
   H2O + NADP(+) + acetaldehyde <-> 2 H(+) + acetate + NADPH  (intracellular)
   Genes: GC56T3_0175 or GC56T3_0427 or GC56T3_1548 or GC56T3_2046 or GC56T3_2131 or GC56T3_2813 or GC56T3_3211

14. Acetate:CoA ligase (ADP-forming) (MNXR9724_i), EC 6.2.1.13
   CoA + acetate + ATP <-> acetyl-CoA(4-) + ADP + phosphate  (intracellular)
   Genes: GC56T3_0687 or GC56T3_0699 or GC56T3_0733

15. ethanol:NAD+ oxidoreductase (MNXR648_i), EC 1.1.1.1, 1.1.1.6, 1.1.1.71, 1.1.1.78
   H(+) + NADH(2-) + acetaldehyde <-> ethanol + NAD(+)  (intracellular)
   Genes: GC56T3_0718 or GC56T3_2812 or MetaCyc_GI2V_2904_MONOMER

16. Ethanol:NADP+ oxidoreductase (MNXR649_i), EC 1.1.1.1, 1.1.1.184, 1.1.1.191, 1.1.1.2, 1.1.1.21, 1.1.1.215, 1.1.1.263, 1.1.1.265, 1.1.1.283, 1.1.1.71, 1.1.1.72, 1.1.1.79, 1.1.1.91
   H(+) + NADPH + acetaldehyde <-> ethanol + NADP(+)  (intracellular)
   Genes: GC56T3_0718 or GC56T3_2812

17. ethanol:cytochrome c oxidoreductase (MNXR59803_i), EC 1.1.2.8
   2 H(+) + 2 ferrocytochrome c + acetaldehyde <-> 2 ferricytochrome c + ethanol  (intracellular)
   Genes: GC56T3_0718 or GC56T3_2812

18. ethanol:cytochrome c oxidoreductase (MNXR61040_i), EC 1.1.2.7
   2 H(+) + 2 a reduced cytochrome cL + acetaldehyde <-> ethanol + 2 Cytochrome cL  (intracellular)
   Genes: GC56T3_0718 or GC56T3_2812

19. (S)-Lactate:NAD+ oxidoreductase (MNXR3215_i), EC 1.1.1.27
   H(+) + NADH(2-) + pyruvate <-> (S)-lactate + NAD(+)  (intracellular)
   Genes: GC56T3_2991 or MetaCyc_GI2V_3107_MONOMER or MetaCyc_GI2V_828_MONOMER

20. ATP:oxaloacetate carboxy-lyase (transphosphorylating;phosphoenolpyruvate-forming) (MNXR4383_i), EC 4.1.1.49
   CO(2) + ADP + phosphoenolpyruvate <-> ATP + oxaloacetate  (intracellular)
   Genes: GC56T3_0643 or MetaCyc_GI2V_712_MONOMER

21. GTP:oxaloacetate carboxy-lyase (adding GTP;phosphoenolpyruvate-forming) (MNXR55831_i), EC 4.1.1.32
   H(+) + oxaloacetate + GTP <-> CO(2) + GDP(2-) + phosphoenolpyruvate  (intracellular)
   Genes: GC56T3_0643

22. ITP:oxaloacetate carboxy-lyase (adding ITP; phosphoenolpyruvate-forming) (MNXR57656_i), EC 4.1.1.32, 4.1.1.49
   H(+) + CO(2) + phosphoenolpyruvate + IDP <-> ITP(3-) + oxaloacetate  (intracellular)
   Genes: GC56T3_0643

23. ATP:pyruvate 2-O-phosphotransferase (MNXR4545_i), EC 2.7.1.40
   pyruvate + ATP <-> H(+) + ADP + phosphoenolpyruvate  (intracellular)
   Genes: GC56T3_0485 or GC56T3_0754 or GC56T3_1293 or MetaCyc_GI2V_823_MONOMER or MetaCyc_GI2V_536_MONOMER

24. 2-phospho-D-glycerate hydro-lyase (phosphoenolpyruvate-forming) (MNXR1898_i), EC 4.2.1.11
   H2O + phosphoenolpyruvate <-> 2-phospho-D-glycerate  (intracellular)
   Genes: GC56T3_3073 or MetaCyc_GI2V_3189_MONOMER

25. 2-Phospho-D-glycerate 2,3-phosphomutase (MNXR4195_i), EC 5.4.2.1, 5.4.2.4
   3-phospho-D-glycerate <-> 2-phospho-D-glycerate  (intracellular)
   Genes: GC56T3_2080 or GC56T3_3074 or MetaCyc_GI2V_1315_MONOMER or MetaCyc_GI2V_2170_MONOMER or MetaCyc_GI2V_3190_MONOMER

26. ATP:D-fructose-6-phosphate 1-phosphotransferase (MNXR39694_i), EC 2.7.1.11
   H(+) + D-fructofuranose 1,6-bisphosphate(4-) + ADP <-> ATP + beta-D-fructofuranose 6-phosphate(2-)  (intracellular)
   Genes: GC56T3_0753 or GC56T3_3368 or MetaCyc_GI2V_822_MONOMER

27. D-Fructose-1,6-bisphosphate 1-phosphohydrolase (MNXR39683_i), EC 3.1.3.11
   H2O + D-fructofuranose 1,6-bisphosphate(4-) <-> beta-D-fructofuranose 6-phosphate(2-) + phosphate  (intracellular)
   Genes: GC56T3_3368 or GC56T3_0753 or MetaCyc_GI2V_3486_MONOMER

28. alpha-D-Glucose 6-phosphate ketol-isomerase (MNXR35757_i), EC 5.3.1.9
   beta-D-fructofuranose 6-phosphate(2-) <-> alpha-D-glucose 6-phosphate(2-)  (intracellular)
   Genes: GC56T3_0579 or MetaCyc_GI2V_630_MONOMER

29. Protein-N(pai)-phosphohistidine:sugar N(pai)-phosphotransferase (MNXR15133_i), EC 2.7.1.69
   2 H(+) + alpha-D-glucose 6-phosphate(2-) + Protein histidine <-> D-glucopyranose + Protein N(pi)-phospho-L-histidine  (intracellular)
   Genes: GC56T3_3425

30. Protein-N(pai)-phosphohistidine:sugar N(pai)-phosphotransferase (MNXR15929_i), EC 2.7.1.69
   2 H(+) + arbutin 6-phosphate + Protein histidine <-> hydroquinone O-beta-D-glucopyranoside + Protein N(pi)-phospho-L-histidine  (intracellular)
   Genes: GC56T3_3425

31. Protein-N(pai)-phosphohistidine:sugar N(pai)-phosphotransferase (MNXR59641_i), EC 2.7.1.69
   2 H(+) + salicin-6-phosphate + Protein histidine <-> salicin + Protein N(pi)-phospho-L-histidine  (intracellular)
   Genes: GC56T3_3425

32. alpha-D-Glucose 1-phosphate 1,6-phosphomutase (MNXR34277_i), EC 5.4.2.10, 5.4.2.2, 5.4.2.5, 5.4.2.6, 5.4.2.8
   alpha-D-glucose 6-phosphate(2-) <-> alpha-D-glucose 1-phosphate(2-)  (intracellular)
   Genes: GC56T3_0412 or GC56T3_2964 or MetaCyc_GI2V_462_MONOMER or MetaCyc_GI2V_3056_MONOMER

33. alpha-D-Glucose 6-phosphate ketol-isomerase (MNXR6501_i), EC 5.1.3.15, 5.3.1.9
   alpha-D-glucose 6-phosphate(2-) <-> beta-D-glucose 6-phosphate(2-)  (intracellular)
   Genes: GC56T3_0579

34. D-glucose-6-phosphate aldose-ketose-isomerase (MNXR31472_i), EC 5.3.1.9
   beta-D-fructofuranose 6-phosphate(2-) <-> beta-D-glucose 6-phosphate(2-)  (intracellular)
   Genes: GC56T3_0579 or MetaCyc_GI2V_630_MONOMER

35. ATP:beta-D-glucose 6-phosphotransferase (MNXR5673_i), EC 2.7.1.1, 2.7.1.2
   H(+) + beta-D-glucose 6-phosphate(2-) + ADP <-> beta-D-glucose + ATP  (intracellular)
   Genes: GC56T3_1045

36. D-glucose 1-epimerase (MNXR6549_i), EC 5.1.3.3
   beta-D-glucose <-> alpha-D-glucose  (intracellular)
   Genes: GC56T3_1629 or GC56T3_1639

37. ATP:alpha-D-glucose 6-phosphotransferase (MNXR14890_i), EC 2.7.1.1, 2.7.1.2
   H(+) + alpha-D-glucose 6-phosphate(2-) + ADP <-> ATP + alpha-D-glucose  (intracellular)
   Genes: GC56T3_1045

38. alpha-D-Glucose 6-phosphate phosphohydrolase (MNXR14892_i), EC 3.1.3.9
   H2O + alpha-D-glucose 6-phosphate(2-) <-> phosphate + alpha-D-glucose  (intracellular)
   Genes: GC56T3_1045

39. Polyphosphate:D-glucose 6-phosphotransferase (MNXR14977_i), EC 2.7.1.63
   an oligophosphate + alpha-D-glucose <-> an oligophosphate + alpha-D-glucose 6-phosphate(2-)  (intracellular)
   Genes: GC56T3_1045

40. Polyphosphate:D-glucose 6-phosphotransferase (MNXR14975_i), EC 2.7.1.63
   beta-D-glucose + an oligophosphate <-> an oligophosphate + beta-D-glucose 6-phosphate(2-)  (intracellular)
   Genes: GC56T3_1045

41. Arbutin 6-phosphate glucohydrolase (MNXR15930_i), EC 3.2.1.86
   H2O + arbutin 6-phosphate <-> hydroquinone + beta-D-glucose 6-phosphate(2-)  (intracellular)
   Genes: GC56T3_1166 or GC56T3_1683 or GC56T3_2665 or GC56T3_3224 or MetaCyc_GI2V_1236_MONOMER or MetaCyc_GI2V_1760_MONOMER

42. Salicin 6-phosphate glucohydrolase (MNXR54928_i), EC 3.2.1.86
   H2O + salicin-6-phosphate <-> salicyl alcohol + beta-D-glucose 6-phosphate(2-)  (intracellular)
   Genes: GC56T3_1166 or GC56T3_1683 or GC56T3_2665 or GC56T3_3224 or MetaCyc_GI2V_1236_MONOMER or MetaCyc_GI2V_1760_MONOMER

43. ADP:D-glucose 6-phosphotransferase (MNXR18585_i), EC 2.7.1.147
   H(+) + AMP + beta-D-glucose 6-phosphate(2-) <-> beta-D-glucose + ADP  (intracellular)
   Genes: GC56T3_1045

44. ADP:D-glucose 6-phosphotransferase (MNXR18584_i), EC 2.7.1.147
   H(+) + AMP + alpha-D-glucose 6-phosphate(2-) <-> ADP + alpha-D-glucose  (intracellular)
   Genes: GC56T3_1045

45. ADP:D-fructose-6-phosphate 1-phosphotransferase (MNXR39702_i), EC 2.7.1.146
   H(+) + AMP + D-fructofuranose 1,6-bisphosphate(4-) <-> ADP + beta-D-fructofuranose 6-phosphate(2-)  (intracellular)
   Genes: GC56T3_0753 or GC56T3_3368

46. ATP:3-phospho-D-glycerate 1-phosphotransferase (MNXR4189_i), EC 2.7.2.3
   3-phosphonato-D-glyceroyl phosphate(4-) + ADP <-> 3-phospho-D-glycerate + ATP  (intracellular)
   Genes: GC56T3_3076 or MetaCyc_GI2V_3192_MONOMER

Genes: GC56T3_3371, MetaCyc_GI2V_3489_MONOMER, GC56T3_0175, GC56T3_0427, GC56T3_1548, GC56T3_2046, GC56T3_2131, GC56T3_2813, GC56T3_3211, MetaCyc_GI2V_210_MONOMER, MetaCyc_GI2V_477_MONOMER, MetaCyc_GI2V_789_MONOMER, MetaCyc_GI2V_1568_MONOMER, MetaCyc_GI2V_1587_MONOMER, MetaCyc_GI2V_1625_MONOMER, MetaCyc_GI2V_1682_MONOMER, MetaCyc_GI2V_1688_MONOMER, MetaCyc_GI2V_2136_MONOMER, MetaCyc_GI2V_2221_MONOMER, MetaCyc_GI2V_2905_MONOMER, MetaCyc_GI2V_3329_MONOMER, GC56T3_0718, GC56T3_2812, MetaCyc_GI2V_2904_MONOMER, GC56T3_2514, GC56T3_2515, GC56T3_2834, GC56T3_2835, GC56T3_3234, GC56T3_3235, GC56T3_0426, GC56T3_0829, GC56T3_0830, GC56T3_1463, GC56T3_1111, GC56T3_2512, GC56T3_2513, GC56T3_2833, GC56T3_3236, MetaCyc_GI2V_2606_MONOMER, MetaCyc_GI2V_2927_MONOMER, GC56T3_2991, MetaCyc_GI2V_3107_MONOMER, MetaCyc_GI2V_828_MONOMER, GC56T3_0485, GC56T3_0754, GC56T3_1293, MetaCyc_GI2V_823_MONOMER, MetaCyc_GI2V_536_MONOMER, GC56T3_3073, MetaCyc_GI2V_3189_MONOMER, GC56T3_2080, GC56T3_3074, MetaCyc_GI2V_1315_MONOMER, MetaCyc_GI2V_2170_MONOMER, MetaCyc_GI2V_3190_MONOMER, GC56T3_0766, GC56T3_3077, MetaCyc_GI2V_835_MONOMER, MetaCyc_GI2V_3193_MONOMER, GC56T3_3075, MetaCyc_GI2V_3191_MONOMER, GC56T3_0753, GC56T3_3368, MetaCyc_GI2V_822_MONOMER, MetaCyc_GI2V_3486_MONOMER, GC56T3_3425, GC56T3_0579, MetaCyc_GI2V_630_MONOMER, GC56T3_0412, GC56T3_2964, MetaCyc_GI2V_462_MONOMER, MetaCyc_GI2V_3056_MONOMER, GC56T3_1045, GC56T3_1629, GC56T3_1639, GC56T3_2249, GC56T3_2250, GC56T3_2548, GC56T3_2549, GC56T3_1112, GC56T3_1113, GC56T3_1114, GC56T3_3076, MetaCyc_GI2V_3192_MONOMER, GC56T3_1166, GC56T3_1683, GC56T3_2665, GC56T3_3224, MetaCyc_GI2V_1236_MONOMER, MetaCyc_GI2V_1760_MONOMER, GC56T3_0643, MetaCyc_GI2V_712_MONOMER, GC56T3_0687, GC56T3_0699, GC56T3_0733, MetaCyc_GI2V_756_MONOMER, MetaCyc_GI2V_2340_MONOMER